One subsystem of SRR9206453.asm1 (Gibbons-Lab/2021_microbiome_course_data), a genome-scale metabolic model of an organism or community that the file does not name: 32 reactions and 20 genes.
The model file names no subsystems; reactions are grouped by the subsystem or pathway that their identifiers have in BiGG, VMH, KEGG or MetaCyc, so a group may be only a fragment of its pathway.

1. Acetaldehyde reversible transport
   Acetaldehyde [extracellular space] <-> Acetaldehyde [cytosol]
   Genes: none (spontaneous)

2. Transport of N-Acetyl-L-Glutamate, Diffusion
   N-Acetyl-L-glutamate [cytosol] <-> N-Acetyl-L-glutamate [extracellular space]

3. N-acetyl-D-mannosamine transport via PTS
   N-Acetyl-D-mannosamine [extracellular space] + Phosphoenolpyruvate [cytosol] -> N-Acetyl-D-mannosamine 6-phosphate [cytosol] + Pyruvate [cytosol]
   Genes: k141_39_62

4. 2 oxoglutarate reversible transport via symport
   2-Oxoglutarate [extracellular space] + H+ [extracellular space] -> 2-Oxoglutarate [cytosol] + H+ [cytosol]
   Genes: k141_57_204

5. L alanine reversible transport via proton symport
   L-Alanine [extracellular space] + H+ [extracellular space] -> L-Alanine [cytosol] + H+ [cytosol]
   Genes: k141_43_233

6. Alanine-Sodium symporter
   L-Alanine [extracellular space] + Sodium [extracellular space] -> L-Alanine [cytosol] + Sodium [cytosol]
   Genes: k141_43_233 or k141_43_314

7. L-asparagine transport in via sodium symport
   L-Asparagine [extracellular space] + Sodium [extracellular space] -> L-Asparagine [cytosol] + Sodium [cytosol]
   Genes: k141_43_314

8. Benzoate transport (diffusion)
   Benzoate [extracellular space] <-> Benzoate [cytosol]
   Genes: none (spontaneous)

9. CAATPS
   ATP [cytosol] + 2 Calcium [cytosol] + H2O [cytosol] -> ADP [cytosol] + 2 Calcium [extracellular space] + H+ [extracellular space] + Phosphate [cytosol]
   Genes: k141_0_181

10. CO2 transporter via diffusion
   CO2 [extracellular space] <-> CO2 [cytosol]
   Genes: k141_57_77 (can also be spontaneous)

11. Ethanolamine transport via diffusion  extracellular
   Ethanolamine [extracellular space] <-> Ethanolamine [cytosol]

12. Iron  II  transport
   Fe2+ [extracellular space] -> Fe2+ [cytosol]
   Genes: k141_36_34 or k141_36_446 or k141_39_44 or k141_9_86

13. Formate transport via diffusion
   Formate [cytosol] -> Formate [extracellular space]
   Genes: k141_33_169

14. Glycoaldehydye reversible transport
   Glycolaldehyde [extracellular space] <-> Glycolaldehyde [cytosol]

15. Glyceraldehyde facilitated diffusion
   D-Glyceraldehyde [extracellular space] <-> D-Glyceraldehyde [cytosol]
   Genes: k141_57_77

16. Glycerol transport via channel
   Glycerol [cytosol] <-> Glycerol [extracellular space]
   Genes: k141_57_77

17. Glycine reversible transport via proton symport
   Glycine [extracellular space] + H+ [extracellular space] -> Glycine [cytosol] + H+ [cytosol]
   Genes: k141_43_233

18. Glycine transport via sodium symport
   Glycine [extracellular space] + Sodium [extracellular space] -> Glycine [cytosol] + Sodium [cytosol]
   Genes: k141_43_233 or k141_43_314

19. Guanine transport
   Guanine [extracellular space] <-> Guanine [cytosol]
   Genes: k141_57_33

20. H2O transport via diffusion
   H2O [extracellular space] <-> H2O [cytosol]
   Genes: k141_57_77 (can also be spontaneous)

21. HMR 9638
   4-Aminobutanal [cytosol] <-> 4-Aminobutanal [extracellular space]

22. Lactose transport via proton symport
   H+ [extracellular space] + Lactose [extracellular space] -> H+ [cytosol] + Lactose [cytosol]

23. D mannose transport in via proton symport
   H+ [extracellular space] + D-Mannose [extracellular space] -> H+ [cytosol] + D-Mannose [cytosol]
   Genes: k141_43_205 or k141_48_19

24. Sodium proton antiporter  HNA is 11
   H+ [extracellular space] + Sodium [cytosol] -> H+ [cytosol] + Sodium [extracellular space]
   Genes: k141_0_110 or k141_0_147 or k141_11_19 or k141_43_463

25. Ammonia reversible transport
   Ammonium [extracellular space] <-> Ammonium [cytosol]
   Genes: k141_57_77

26. NO transport (diffusion)
   Nitric oxide [extracellular space] <-> Nitric oxide [cytosol]

27. Octadecenoate  n C181  transport in via uniport
   Octadecenoate (n-C18:1) [extracellular space] <-> Octadecenoate (n-C18:1) [cytosol]

28. Heme transport
   Protoheme [extracellular space] <-> Protoheme [cytosol]

29. Phosphate reversible transport via symport
   H+ [extracellular space] + Phosphate [extracellular space] -> H+ [cytosol] + Phosphate [cytosol]
   Genes: k141_43_238

30. Spermidine transport in via proton antiport
   H+ [extracellular space] + Spermidine [cytosol] -> H+ [cytosol] + Spermidine [extracellular space]
   Genes: k141_36_176

31. Thymine reversible transport via facilated diffusion
   Thymine [extracellular space] <-> Thymine [cytosol]
   Genes: k141_57_33

32. Uracil transport via facilated diffusion
   Uracil [extracellular space] <-> Uracil [cytosol]
   Genes: k141_57_33

Subsystem: Transport, extracellular